Aminoacyl-tRNA biosynthesis in Gluconacetobacter diazotrophicus (strain ATCC 49037 / DSM 5601 / PAl5)
Subsystem of Path2Models BMID000000142599, a genome-scale metabolic model of Gluconacetobacter diazotrophicus (strain ATCC 49037 / DSM 5601 / PAl5). It holds 26 reactions and 57 genes.
The model assigns no subsystems; reactions are grouped by the KEGG pathway of their KEGG reaction, so a group may be only a fragment of its pathway. Arrows are two-way because the pipeline did not curate directions.

- (6S)-5,6,7,8-tetrahydrofolate + N-formylmethionyl-tRNA(fMet) ⇌ 10-formyltetrahydrofolate(2-) + Met-tRNA(Met) in the intracellular. 10-Formyltetrahydrofolate:L-methionyl-tRNA N-formyltransferase (EC 2.1.2.9), encoded by fmt.
- H(+) + diphosphate(3-) + AMP + Met-tRNA(Met) ⇌ ATP + L-methionine zwitterion + tRNA(Met) in the intracellular. L-Methionine:tRNAMet ligase (AMP-forming) (EC 6.1.1.10), encoded by metG or MetaCyc_GJPS_1834_MONOMER or MetaCyc_GJPS_3273_MONOMER.
- H(+) + ATP + L-cysteine zwitterion + tRNA(Cys) ⇌ diphosphate(3-) + AMP + L-cysteinyl-tRNA(Cys) in the intracellular. L-Cysteine:tRNA(Cys) ligase (AMP-forming) (EC 6.1.1.16), encoded by cysS or MetaCyc_GJPS_2238_MONOMER.
- ATP + L-glutamate + tRNA(Glu) ⇌ diphosphate(3-) + AMP + L-glutamyl-tRNA(Glu) in the intracellular. L-glutamate:tRNA(Glu) ligase (AMP-forming) (EC 6.1.1.17, 6.1.1.24), encoded by gltX or gltX or MetaCyc_GJPS_50_MONOMER or MetaCyc_GJPS_2249_MONOMER.
- H2O + ATP + L-glutamine zwitterion + L-glutamyl-tRNA(Glu) ⇌ 2 H(+) + ADP + L-glutamate + Gln-tRNA(Gln) + phosphate in the intracellular. Glu-tRNA(Gln):L-glutamine amido-ligase(ADP-forming) (EC 6.3.5.7), encoded by GDIA_RS01135 or GDIA_RS11425 or gatC or gatA or gatB or MetaCyc_GJPS_203_MONOMER or MetaCyc_GJPS_2034_MONOMER or MetaCyc_GJPS_3025_MONOMER or MetaCyc_GJPS_3026_MONOMER or MetaCyc_GJPS_3027_MONOMER or MetaCyc_GJPS_3679_MONOMER.
- H(+) + diphosphate(3-) + AMP + Gln-tRNA(Gln) ⇌ ATP + L-glutamine zwitterion + tRNA(Gln) in the intracellular. L-Glutamine:tRNA(Gln) ligase (AMP-forming) (EC 6.1.1.18), no gene assigned.
- H2O + ATP + L-glutamine zwitterion + L-aspartyl-tRNA(Asn) ⇌ 2 H(+) + ADP + L-glutamate + Asn-tRNA(Asn) + phosphate in the intracellular. Asp-tRNA(Asn):L-glutamine amido-ligase (ADP-forming) (EC 6.3.5.6), encoded by GDIA_RS01135 or GDIA_RS11425 or gatC or gatA or gatB or MetaCyc_GJPS_203_MONOMER or MetaCyc_GJPS_2034_MONOMER or MetaCyc_GJPS_3027_MONOMER or MetaCyc_GJPS_3679_MONOMER.
- H(+) + diphosphate(3-) + AMP + Asn-tRNA(Asn) ⇌ L-asparagine zwitterion + ATP + tRNA(Asn) in the intracellular. L-Asparagine:tRNA(Asn) ligase (AMP-forming) (EC 6.1.1.22), no gene assigned.
- ATP + L-aspartate(1-) + tRNA(Asn) ⇌ diphosphate(3-) + AMP + L-aspartyl-tRNA(Asn) in the intracellular. L-Aspartate:tRNAAsp ligase (AMP-forming) (EC 6.1.1.-, 6.1.1.23), no gene assigned.
- ATP + L-aspartate(1-) + tRNA(Asp) ⇌ diphosphate(3-) + AMP + L-aspartyl-tRNA(Asn) in the intracellular. L-Aspartate:tRNA(Asp) ligase (AMP-forming) (EC 6.1.1.12, 6.1.1.23), encoded by aspS or MetaCyc_GJPS_2270_MONOMER.
- H(+) + diphosphate(3-) + AMP + L-isoleucyl-tRNA(Ile) ⇌ L-isoleucine zwitterion + ATP + tRNA(Ile) in the intracellular. L-Isoleucine:tRNA(Ile) ligase (AMP-forming) (EC 6.1.1.5), encoded by ileS or MetaCyc_GJPS_597_MONOMER.
- H(+) + diphosphate(3-) + AMP + L-histidyl-tRNA(His) ⇌ L-histidine zwitterion + ATP + tRNA(His) in the intracellular. L-Histidine:tRNA(His) ligase (AMP-forming) (EC 6.1.1.21), encoded by hisS or MetaCyc_GJPS_1951_MONOMER or MetaCyc_GJPS_2295_MONOMER.
- H(+) + diphosphate(3-) + AMP + L-phenylalanyl-tRNA(Phe) ⇌ ATP + tRNA(Phe) + L-phenylalanine in the intracellular. L-Phenylalanine:tRNA(Ala) ligase (AMP-forming) (EC 6.1.1.20), encoded by pheS or pheT or MetaCyc_GJPS_3330_MONOMER or MetaCyc_GJPS_3331_MONOMER.
- 2 H(+) + diphosphate(3-) + AMP + Arg-tRNA(Arg) ⇌ ATP + L-argininium(1+) + tRNA(Arg) in the intracellular. L-Arginine:tRNA(Arg) ligase (AMP-forming) (EC 6.1.1.19), encoded by argS or MetaCyc_GJPS_2263_MONOMER.
- H(+) + diphosphate(3-) + AMP + glycyl-tRNA(Gly) ⇌ glycine + ATP + tRNA(Gly) in the intracellular. glycine:tRNA(Gly) ligase (AMP-forming) (EC 6.1.1.14), encoded by GDIA_RS02830 or glyS or MetaCyc_GJPS_2372_MONOMER.
- H(+) + diphosphate(3-) + AMP + L-seryl-tRNA(Ser) ⇌ ATP + L-serine + tRNA(Ser) in the intracellular. L-Serine:tRNA(Ser) ligase (AMP-forming) (EC 6.1.1.11), encoded by serS or MetaCyc_GJPS_2257_MONOMER.
- H(+) + ATP + L-serine + tRNA(Sec) ⇌ diphosphate(3-) + AMP + L-seryl-tRNA(Sec) in the intracellular. L-serine:tRNASec ligase (AMP-forming) (EC 6.1.1.11), encoded by serS or MetaCyc_GJPS_2257_MONOMER.
- H(+) + diphosphate(3-) + AMP + L-valyl-tRNA(Val) ⇌ L-valine zwitterion + ATP + tRNA(Val) in the intracellular. L-Valine:tRNAVal ligase (AMP-forming) (EC 6.1.1.9), encoded by GDIA_RS17850 or MetaCyc_GJPS_1796_MONOMER.
- H(+) + diphosphate(3-) + AMP + Ala-tRNA(Ala) ⇌ ATP + L-alanine zwitterion + tRNA(Ala) in the intracellular. L-Alanine:tRNA(Ala) ligase (AMP-forming) (EC 6.1.1.7), encoded by alaS or MetaCyc_GJPS_2226_MONOMER.
- H(+) + ATP + L-lysinium(1+) + MNXM95609 ⇌ diphosphate(3-) + AMP + L-lysyl-tRNA(Lys) in the intracellular. L-Lysine:tRNALys ligase (AMP-forming) (EC 6.1.1.6), encoded by GDIA_RS01375 or epmA or MetaCyc_GJPS_515_MONOMER or MetaCyc_GJPS_2083_MONOMER.
- H(+) + diphosphate(3-) + AMP + Leu-tRNA(Leu) ⇌ L-leucine zwitterion + ATP + tRNA(Leu) in the intracellular. L-Leucine:tRNA(Leu) ligase (AMP-forming) (EC 6.1.1.4), encoded by leuS or MetaCyc_GJPS_2434_MONOMER.
- H(+) + diphosphate(3-) + AMP + L-threonyl-tRNA(Thr) ⇌ L-threonine zwitterion + ATP + tRNA(Thr) in the intracellular. L-Threonine:tRNA(Thr) ligase (AMP-forming) (EC 6.1.1.3), encoded by thrS or MetaCyc_GJPS_1472_MONOMER.
- H(+) + diphosphate(3-) + AMP + L-tryptophyl-tRNA(Trp) ⇌ ATP + tRNA(Trp) + L-tryptophan zwitterion in the intracellular. L-Tryptophan -tRNA(Trp) ligase (AMP-forming) (EC 6.1.1.2), encoded by trpS or MetaCyc_GJPS_1889_MONOMER.
- H(+) + diphosphate(3-) + AMP + L-tyrosyl-tRNA(Tyr) ⇌ ATP + L-tyrosine zwitterion + tRNA(Tyr) in the intracellular. L-Tyrosine:tRNA(Tyr) ligase (AMP-forming) (EC 6.1.1.1), encoded by tyrS or MetaCyc_GJPS_2416_MONOMER.
- H(+) + diphosphate(3-) + AMP + L-prolyl-tRNA(Pro) ⇌ L-proline + ATP + tRNA(Pro) in the intracellular. L-proline:tRNA(Pro) ligase (AMP-forming) (EC 6.1.1.15), encoded by proS or MetaCyc_GJPS_908_MONOMER or MetaCyc_GJPS_3074_MONOMER.
- H(+) + ATP + tRNA(Gln) + L-glutamate ⇌ diphosphate(3-) + AMP + L-glutamyl-tRNA(Glu) in the intracellular. L-Glutamate:tRNA(Gln) ligase (AMP-forming) (EC 6.1.1.24), encoded by MetaCyc_GJPS_50_MONOMER.